Propanoate metabolism in Gardnerella vaginalis
Subsystem of 2702.108 (emmamglass/bacterialvaginosis_interactions), a genome-scale metabolic model of Gardnerella vaginalis. It holds 4 reactions and 4 genes.
The model file names no subsystems; reactions are grouped by the subsystem or pathway that their identifiers have in BiGG, VMH, KEGG or MetaCyc, so a group may be only a fragment of its pathway.
The model names genes by KEGG entries, such as gva:HMPREF0424_0623. These are probably homologs, not this organism's own genes.

- Propionate + ATP ⇌ Propionyl phosphate + ADP in the cytosol. ATP:propanoate phosphotransferase (EC 2.7.2.1, 2.7.2.15), encoded by gva:HMPREF0424_0623.
- Phosphate + Propionyl-CoA ⇌ CoA + Propionyl phosphate in the cytosol. PTAALT-RXN (EC 2.3.1.-, 2.3.1.222, 2.3.1.8), encoded by gva:HMPREF0424_0624.
- 2-Hydroxybutyrate + NAD ⇌ NADH + H+ + 2-Oxobutyrate in the cytosol. 2-Hydroxybutyrate:NAD+ oxidoreductase (EC 1.1.1.27), encoded by gva:HMPREF0424_0663.
- 2-Oxobutyrate + CoA ⇌ Propionyl-CoA + Formate in the cytosol. 2-Oxobutanoate formate lyase (EC 2.3.1.-, 2.3.1.54), encoded by gva:HMPREF0424_0886.

Genes: gva:HMPREF0424_0886, gva:HMPREF0424_0623, gva:HMPREF0424_0624, gva:HMPREF0424_0663